Pyruvate metabolism in Succinatimonas hippei YIT 12066
Subsystem of EMBL GEMs Succinatimonas hippei YIT 12066, a genome-scale metabolic model of Succinatimonas hippei YIT 12066. It holds 11 reactions and 8 genes.
The model file names no subsystems; reactions are grouped by the subsystem or pathway that their identifiers have in BiGG, VMH, KEGG or MetaCyc, so a group may be only a fragment of its pathway.

1. Acetate kinase (ACKr), EC 2.7.2.15
   Acetate + ATP ⇌ Acetyl phosphate + ADP  (cytosol)
   Genes: HMPREF9444_RS02185 [WP_009142695_1] or purT [WP_009144251_1]

2. Phosphotransacetylase (PTAr), EC 2.3.1.8
   Acetyl-CoA + Phosphate ⇌ Acetyl phosphate + CoA  (cytosol)
   Genes: WP_009143772.1

3. Aldose reductase (acetol) (ALR3)
   Acetol + H+ + NADPH → (S)-Propane-1,2-diol + NADP+  (cytosol)
   Genes: HMPREF9444_RS03825 [WP_009143044_1]

4. D-lactate dehydrogenase (LDH_D), EC 1.1.1.28
   D-Lactate + NAD+ ⇌ H+ + NADH + Pyruvate  (cytosol)
   Genes: HMPREF9444_RS03590 [WP_009142992_1]

5. Pyruvate formate lyase (PFL), EC 2.3.1.54
   CoA + Pyruvate → Acetyl-CoA + Formate  (cytosol)
   Genes: pflB [WP_009144012_1] or (pflA [WP_009144011_1] and pflB [WP_009144012_1])

6. Acetaldehyde dehydrogenase (acetylating) (ACALD), EC 1.2.1.10
   Acetaldehyde + CoA + NAD+ ⇌ Acetyl-CoA + H+ + NADH  (cytosol)
   Genes: HMPREF9444_RS03825 [WP_009143044_1]

7. Acetaldehyde dehydrogenase (ADHEr)
   Acetyl-CoA + 2 H+ + 2 NADH → CoA + Ethanol + 2 NAD+  (cytosol)
   Genes: HMPREF9444_RS03825 [WP_009143044_1]

8. Alcohol dehydrogenase (ethanol) (ALCD2x), EC 1.1.1.71
   Ethanol + NAD+ ⇌ Acetaldehyde + H+ + NADH  (cytosol)
   Genes: HMPREF9444_RS03825 [WP_009143044_1]

9. Alcohol dehydrogenase  reverse rxn  acetaldehyde   ethanol (ALCD2ir), EC 1.1.1.71
   Acetaldehyde + H+ + NADH → Ethanol + NAD+  (cytosol)
   Genes: HMPREF9444_RS03825 [WP_009143044_1]

10. Pyruvate synthase (POR5)
   CoA + 2 Flavodoxin semi oxidized + Pyruvate → Acetyl-CoA + CO2 + 2 Flavodoxin reduced + H+  (cytosol)

11. Oxaloacetate decarboxylase (OAADC), EC 4.1.1.3
   H+ + Oxaloacetate → CO2 + Pyruvate  (cytosol)
   Genes: eda [WP_009143870_1]

Genes: HMPREF9444_RS03825, HMPREF9444_RS02185, purT, HMPREF9444_RS03590, eda, pflB, pflA, WP_009143772.1